Model Exported from COBRA Toolbox (emilpaulitz/PCM): transport
Organism: an organism or community that the file does not name
113 reactions and 9 genes.

1. t_CLT
   gamma-L-Glutamyl-L-cysteine [chloroplast] -> gamma-L-Glutamyl-L-cysteine [cytosol]

2. glycolate transporter (t_GA)
   Glycolate [chloroplast] <-> Glycolate [cytosol] + photorespiration exchange constraint [chloroplast]

3. glycerate transporter (t_Gl)
   Glycerate [chloroplast] <-> D-glycerate [cytosol] + photorespiration exchange constraint [chloroplast]

4. t_MEX
   Maltose [chloroplast] -> Maltose [cytosol]

5. t_PPT
   Orthophosphate [chloroplast] + Phosphoenolpyruvate [cytosol] <-> Orthophosphate [cytosol] + Phosphoenolpyruvate [chloroplast]

6. t_XPT_E4P
   Orthophosphate [chloroplast] + D-Erythrose 4-phosphate [cytosol] -> Orthophosphate [cytosol] + Erythrose 4-phosphate [chloroplast]

7. t_XPT_R5P
   Orthophosphate [chloroplast] + D-Ribulose 5-phosphate [cytosol] -> Orthophosphate [cytosol] + Ribulose 5-phosphate [chloroplast]

8. t_XPT_X5P
   Orthophosphate [chloroplast] + D-Xylulose 5-phosphate [cytosol] -> Orthophosphate [cytosol] + Xylulose 5-phosphate [chloroplast]

9. t_pGlcT
   Glucose [chloroplast] -> Glucose [cytosol]

10. AC diffusion (Tr_AC1)
   Acetate [cytosol] <-> Acetate [chloroplast]

11. Brittle1 protein transporter (Tr_BT11)
   Adenosine 5-monophosphate [chloroplast] -> Adenosine 5-monophosphate [cytosol]

12. NAD transporter (Tr_NDT1)
   Adenosine 5-monophosphate [chloroplast] + NAD+ [cytosol] <-> NAD+ [chloroplast] + Adenosine 5-monophosphate [cytosol]

13. Brittle1 protein transporter (Tr_BT12)
   Adenosine 5-diphosphate [chloroplast] -> Adenosine 5-diphosphate [cytosol]

14. t_NTT
   Adenosine 5-triphosphate [cytosol] + Adenosine 5-diphosphate [chloroplast] <-> Adenosine 5-triphosphate [chloroplast] + Adenosine 5-diphosphate [cytosol]

15. Brittle1 protein transporter (Tr_BT13)
   Adenosine 5-triphosphate [chloroplast] -> Adenosine 5-triphosphate [cytosol]

16. Import Pi (Tr_Pi)
   3 Adenosine 5-triphosphate [cytosol] + 3 H2O, water [cytosol] -> 3 Adenosine 5-diphosphate [cytosol] + Orthophosphate [chloroplast] + 2 Orthophosphate [cytosol] + 3 H+, proton [chloroplast]

17. NAD transporter (Tr_NDT2)
   Adenosine 5-diphosphate [chloroplast] + NAD+ [cytosol] <-> NAD+ [chloroplast] + Adenosine 5-diphosphate [cytosol]

18. transport, PC (Tr_H)
   H+, proton [cytosol] <-> H+, proton [chloroplast]

19. Tr_Pyr_H_hc
   H+, proton [cytosol] + Pyruvate [cytosol] <-> Pyruvate [chloroplast] + H+, proton [chloroplast]

20. Tr_Pyr_Mal_hc
   Pyruvate [chloroplast] + Malate [cytosol] <-> Malate [chloroplast] + Pyruvate [cytosol]

21. t_DiT1
   alpha-Ketoglutarate, 2-Oxoglutarate [cytosol] + Malate [chloroplast] -> alpha-Ketoglutarate, 2-Oxoglutarate [chloroplast] + Malate [cytosol]

22. t_DiT2
   Glutamate [chloroplast] + Malate [cytosol] -> Glutamate [cytosol] + Malate [chloroplast]

23. Glu importer (Tr_Glu2)
   Glutamate [cytosol] -> Glutamate [chloroplast]

24. t_DiT1b
   Oxaloacetate [cytosol] + Malate [chloroplast] -> Oxaloacetate [chloroplast] + Malate [cytosol]

25. Nucleotide transporter (Tr_NTT)
   Adenosine 5-triphosphate [cytosol] + Adenosine 5-diphosphate [chloroplast] + Orthophosphate [chloroplast] -> Adenosine 5-triphosphate [chloroplast] + Adenosine 5-diphosphate [cytosol] + Orthophosphate [cytosol]

26. transport, CAs (Tr_Cas_h)
   N-Carbamoyl-L-aspartate [chloroplast] <-> N-Carbamoyl-L-aspartate [cytosol] + Pyrimidine (precursor) ex-/import pseudo metabolite [chloroplast]

27. transport, Uracil (Tr_Ura)
   H+, proton [cytosol] + Uracil [cytosol] + Pyrimidine (precursor) ex-/import pseudo metabolite [chloroplast] -> H+, proton [chloroplast] + Uracil [chloroplast]
   Genes: ATKyr_1_5G12410

28. transport, CMP (Tr_CMPh)
   Cytidine 5-monophosphate [chloroplast] <-> Cytidine 5-monophosphate [cytosol]

29. CO2 diffusion (Tr_CO2h)
   CO2, carbon dioxide [cytosol] <-> CO2, carbon dioxide [chloroplast]

30. transport, Coenzyme-A (Tr_CoA_c1)
   CoA [cytosol] <-> CoA [chloroplast]

31. transport, CTP (Tr_CTPh)
   Cytidine triphosphate [cytosol] <-> Cytidine triphosphate [chloroplast]

32. Fum exporter (Tr_Fum)
   Fumarate [chloroplast] -> Fumarate [cytosol]

33. transport, GDP (Tr_GDP)
   Guanosine diphosphate [cytosol] <-> Guanosine diphosphate [chloroplast]

34. G6P exporter (Tr_GPT1)
   Orthophosphate [chloroplast] + beta-D-glucose 6-phosphate [cytosol] -> Orthophosphate [cytosol] + beta-D-glucose 6-phosphate [chloroplast]

35. transport, GTP (Tr_GTP)
   Guanosine triphosphate [cytosol] <-> Guanosine triphosphate [chloroplast]

36. H2O diffusion (Tr_H2Oh)
   H2O, water [cytosol] <-> H2O, water [chloroplast]

37. H2S diffusion (Tr_H2S1)
   Hydrosulfide [cytosol] <-> Hydrosulfide [chloroplast]

38. H-Cys exporter (Tr_HCys)
   Homocysteine [chloroplast] -> Homocysteine [cytosol]

39. transport, MOB (Tr_MOB_c1)
   3-Methyl-2-oxobutanoate [chloroplast] <-> 3-Methyl-2-oxobutanoate [cytosol]

40. transport, NAR (Tr_NAR)
   Nicotinic acid ribonucleotide [chloroplast] <-> Nicotinic acid ribonucleotide [cytosol]

41. NAD transporter (Tr_NDT3)
   NAD+ [cytosol] <-> NAD+ [chloroplast]

42. NO2 transporter (Tr_NO2)
   Nitrite [cytosol] -> Nitrite [chloroplast]

43. O2 diffusion (Tr_O2h)
   O2, oxygen [cytosol] <-> O2, oxygen [chloroplast]

44. Phe exporter (Tr_Phe2)
   Phenylalanine [chloroplast] -> Phenylalanine [cytosol]

45. Polyol transporter 5 (Tr_PLT5)
   D-Ribose [cytosol] -> D-Ribose [chloroplast]

46. PRPP exporter (Tr_PRPP)
   5-Phosphoribosyl 1-pyrophosphate [chloroplast] -> 5-Phosphoribosyl 1-pyrophosphate [cytosol]

47. Ser exporter (Tr_Ser2)
   Serine [chloroplast] -> Serine [cytosol]

48. SO4 diffusion (Tr_SO4)
   Sulfate [cytosol] <-> Sulfate [chloroplast]

49. TP/Pi translocator (Tr_TPT2)
   Orthophosphate [cytosol] + Glyceraldehyde 3-phosphate [chloroplast] <-> Orthophosphate [chloroplast] + Glyceraldehyde 3-phosphate [cytosol]

50. TP/Pi translocator (Tr_TPT3)
   Orthophosphate [cytosol] + glycerone phosphate [chloroplast] <-> Orthophosphate [chloroplast] + Dihydroxyacetone phosphate [cytosol]

51. transport, dAD (Tr_DHL_h)
   (R)-N6-dihydrolipoyl-L-lysyl-(protein) [cytosol] <-> (R)-N6-dihydrolipoyl-L-lysyl-(protein) [chloroplast]

52. transport, SA (Tr_SA)
   Shikimate [chloroplast] <-> Shikimate [cytosol]

53. Lys exporter (Tr_Lys2)
   Lysine [chloroplast] -> Lysine [cytosol]

54. ABC Acyl Transporter D family member 2, chloroplastic (ABCAT_h1), EC 7.-.-.-
   [FA0705] CoA 16:0 [Palmitoyl-CoA] [outerChloroplastEnvelopeMembrane] -> [FA0705] CoA 16:0 [Palmitoyl-CoA] [cytosol]
   Genes: ATKyr_1_1G49750

55. ABC Acyl Transporter D family member 2, chloroplastic (ABCAT_h2), EC 7.-.-.-
   [FA0705] CoA 18:0 [Stearoyl-CoA] [outerChloroplastEnvelopeMembrane] -> [FA0705] CoA 18:0 [Stearoyl-CoA] [cytosol]
   Genes: ATKyr_1_1G49750

56. ABC Acyl Transporter D family member 2, chloroplastic (ABCAT_h3), EC 7.-.-.-
   [FA0705] CoA 18:1(9Z) [Oleoyl-CoA] [outerChloroplastEnvelopeMembrane] -> [FA0705] CoA 18:1(9Z) [Oleoyl-CoA] [cytosol]
   Genes: ATKyr_1_1G49750

57. protein FATTY ACID EXPORT 1, chloroplastic (FAX1_h1)
   [FA0101] FA 16:0 [chloroplast] -> [FA0101] FA 16:0 [outerChloroplastEnvelopeMembrane]
   Genes: ATKyr_1_3G52310

58. protein FATTY ACID EXPORT 1, chloroplastic (FAX1_h2)
   [FA0101] FA 18:0 [chloroplast] -> [FA0101] FA 18:0 [outerChloroplastEnvelopeMembrane]
   Genes: ATKyr_1_3G52310

59. Protein FATTY ACID EXPORT 1, chloroplastic (FAX1_h3)
   [FA0101] FA 18:1(9Z) [chloroplast] -> [FA0101] FA 18:1(9Z) [outerChloroplastEnvelopeMembrane]
   Genes: ATKyr_1_3G52310

60. transport, PC (Tr_GLE1)
   [GP0101] PC(16:0/18:2(9Z,12Z)) [cytosol] <-> [GP0101] PC(16:0/18:2(9Z,12Z)) [outerChloroplastEnvelopeMembrane]

61. transport, PC (Tr_GLE2)
   [GP0101] PC(18:1(9Z)_18:2(9Z,12Z)) [cytosol] <-> [GP0101] PC(18:1(9Z)_18:2(9Z,12Z)) [outerChloroplastEnvelopeMembrane]

62. transport, PC (Tr_GLE3)
   [GP0101] PC(18:2(9Z,12Z)/18:2(9Z,12Z)) [cytosol] <-> [GP0101] PC(18:2(9Z,12Z)/18:2(9Z,12Z)) [outerChloroplastEnvelopeMembrane]

63. transport, PA (Tr_TGD_1)
   [GP1001] PA(16:0/18:2(9Z,12Z)), eukaryotic [outerChloroplastEnvelopeMembrane] -> [GP1001] PA(16:0/18:2(9Z,12Z)), eukaryotic [chloroplastMembrane]
   Genes: ATKyr_1_1G28410 and ATKyr_1_1G58260 and ATKyr_1_3G29540 and At1g27695 and At3g06960

64. transport, PA (Tr_TGD_3)
   [GP1001] PA(18:1(9Z)_18:2(9Z,12Z)) [outerChloroplastEnvelopeMembrane] -> [GP1001] PA(18:1(9Z)_18:2(9Z,12Z)) [chloroplastMembrane]
   Genes: ATKyr_1_1G28410 and ATKyr_1_1G58260 and ATKyr_1_3G29540 and At1g27695 and At3g06960

65. transport, PA (Tr_TGD_2)
   [GP1001] PA(18:2(9Z,12Z)/18:2(9Z,12Z)) [outerChloroplastEnvelopeMembrane] -> [GP1001] PA(18:2(9Z,12Z)/18:2(9Z,12Z)) [chloroplastMembrane]
   Genes: ATKyr_1_1G28410 and ATKyr_1_1G58260 and ATKyr_1_3G29540 and At1g27695 and At3g06960

66. fatty acid binding proteins (ABCAT_h4), EC 7.-.-.-
   [FA0705] CoA 18:2(9Z,12Z) [Linoleoyl-CoA] [chloroplastMembrane] -> [FA0705] CoA 18:2(9Z,12Z) [Linoleoyl-CoA] [cytosol]
   Genes: ATKyr_1_1G49750

67. fatty acid binding proteins (ABCAT_h5), EC 7.-.-.-
   [FA0705] CoA 18:3(9Z,12Z,15Z) [Linolenoyl-CoA] [chloroplastMembrane] -> [FA0705] CoA 18:3(9Z,12Z,15Z) [Linolenoyl-CoA] [cytosol]
   Genes: ATKyr_1_1G49750

68. transport, beta-GG (Tr_beta-GG_c)
   3-beta-D-Galactosyl-sn-glycerol [chloroplast] <-> 3-beta-D-Galactosyl-sn-glycerol [cytosol]

69. transport, OPDA (Tr_OPDA_c1)
   [FA0201] FA 18:4;O [(15Z)-12-Oxophyto-10,15-dienoate] [chloroplastMembrane] <-> [FA0201] FA 18:4;O [(15Z)-12-Oxophyto-10,15-dienoate] [cytosol]

70. transport, tRNA (Tr_tRNA)
   tRNA(Glu) [cytosol] <-> tRNA(Glu) [chloroplast]

71. adomet / adohcy exchange (Tr_aMet_ahCys)
   S-Adenosylmethionine [chloroplast] + Adenosylhomocysteine [cytosol] <-> Adenosylhomocysteine [chloroplast] + S-Adenosylmethionine [cytosol]
   Note: see doi.org/10.1104/pp.106.086975 , doi.org/10.3389/fpls.2021.643403

72. Ammonia transporter (Tr_nh4)
   Ammonia [cytosol] -> Ammonia [chloroplast]

73. Xanthoxin transporter, precursor for ABA production (Tr_xanth)
   Xanthoxin [chloroplast] -> Xanthoxin [cytosol]
   Note: 10.1073/pnas.2502160122

74. p-ABA transporter, precursor for THF production (Tr_pABA)
   4-Aminobenzoate; p-ABA [chloroplast] -> 4-Aminobenzoate; p-ABA [cytosol] + THF biosynthesis ex-/import constraint [chloroplast]
   Note: 10.1111/j.1399-3054.2006.00587.x

75. Tr_THF
   5,6,7,8-Tetrahydrofolate [cytosol] + THF biosynthesis ex-/import constraint [chloroplast] <-> 5,6,7,8-Tetrahydrofolate [chloroplast]
   Note: 10.1111/j.1399-3054.2006.00587.x

76. trans-zeatin riboside transporter, precursor for zeatin/cytokininin production (Tr_tZrib)
   trans-Zeatin riboside [chloroplast] -> trans-Zeatin riboside [cytosol]

77. riboflavin transporter (Tr_riboflav)
   Riboflavin [chloroplast] -> Riboflavin [cytosol]
   Note: Riboflavin produced in chloroplasts and metabolized in plastid, cytosol, mitochondrion according to Sandoval et al 2008 ( 10.1074/jbc.M803416200 )

78. 2-Oxoglutaramate transporter (Tr_oxgl)
   2-Oxoglutaramate [cytosol] -> 2-Oxoglutaramate [chloroplast]

79. 2-Oxosuccinamate transporter (Tr_oxsuc)
   2-Oxosuccinamate [cytosol] -> 2-Oxosuccinamate [chloroplast]

80. Transport of Deoxycytidine from rest of the cell (Tr_dCyt)
   Deoxycytidine [cytosol] -> Deoxycytidine [chloroplast]
   Note: Cytidine synthesis occurs in the cytosol exclusively, but the reactions downstream are identified in chloroplast

81. Transport of dCMP from rest of the cell (Tr_dCMP)
   dCMP [cytosol] -> dCMP [chloroplast]
   Note: Cytidine synthesis occurs in the cytosol exclusively, but the reactions downstream are identified in chloroplast

82. Sucrose transporter (Tr_suc)
   Sucrose [cytosol] -> Sucrose [chloroplast]
   Genes: At5g59250

83. 3-Aminopropanal transporter (Tr_3APr)
   3-Aminopropanal [cytosol] -> 3-Aminopropanal [chloroplast]
   Note: Uniprot information of subcellular localization of enzymes producing or consuming 3-Aminopropanal

84. Transport of Lactoylglutathione to rest of the cell (Tr_SLG)
   (R)-S-Lactoylglutathione [chloroplast] -> (R)-S-Lactoylglutathione [cytosol]
   Note: Evidence for production exists (Q8W593); further pathway unclear; export for metabolism in mitochondria

85. Transport of Methylglyoxal from rest of the cell (Tr_MetGlyox)
   Methylglyoxal [cytosol] -> Methylglyoxal [chloroplast]
   Note: There is evidence for de-toxification of Methylglyoxal, so add import

86. Transport of alpha,alpha-Trehalose to rest of the cell (Tr_mycose)
   alpha,alpha-Trehalose [chloroplast] -> alpha,alpha-Trehalose [cytosol]

87. Transport of GDP-L-fucose to rest of the cell (Tr_GDPfuc)
   GDP-L-fucose [chloroplast] -> GDP-L-fucose [cytosol]
   Note: required for cell wall biosynthesis doi.org/10.1104/pp.103.022368

88. Transport of Octanoic acid to rest of the cell (Tr_octa)
   Octanoic acid [chloroplast] -> Octanoic acid [cytosol]
   Note: Evidence for enzymes producing is there, but furhter fate is unclear

89. Transport of Decanoic acid to rest of the cell (Tr_deca)
   Decanoic acid [chloroplast] -> Decanoic acid [cytosol]
   Note: Evidence for enzymes producing is there, but furhter fate is unclear

90. Transport of Dodecanoic acid to rest of the cell (Tr_dodeca)
   Dodecanoic acid [chloroplast] -> Dodecanoic acid [cytosol]
   Note: Evidence for enzymes producing is there, but furhter fate is unclear

91. Transport of Tetradecanoic acid to rest of the cell (Tr_tetradeca)
   Tetradecanoic acid [chloroplast] -> Tetradecanoic acid [cytosol]
   Note: Evidence for enzymes producing is there, but furhter fate is unclear

92. Transport of 9beta-Pimara-7,15-diene to rest of the cell (Tr_pimDiene)
   9beta-Pimara-7,15-diene [chloroplast] -> 9beta-Pimara-7,15-diene [cytosol]
   Note: precursor for oryzallexins, but further pathway's sub-cellular localization unknown doi.org/10.1111/j.1365-313x.2010.04408.x

93. Transport of Sandaracopimaradiene to rest of the cell (Tr_sandar)
   (+)-Sandaracopimaradiene [chloroplast] -> (+)-Sandaracopimaradiene [cytosol]
   Note: precursor for oryzallexins, but further pathway's sub-cellular localization unknown dx.doi.org/10.1104/pp.111.187518

94. Transport of ent-Isokaurene to rest of the cell (Tr_entIkaur)
   ent-Isokaurene [chloroplast] -> ent-Isokaurene [cytosol]
   Note: Diterpene synthesized in chloroplasts, but further pathway's sub-cellular localization unknown 10.1016/j.febslet.2011.09.038

95. Transport of primary fluorescent chlorophyll catabolite to rest of the cell (Tr_chlCat)
   Primary fluorescent chlorophyll catabolite [chloroplast] -> Primary fluorescent chlorophyll catabolite [cytosol]

96. Transport of ent-kaurene to rest of the cell (Tr_kaur)
   ent-Kaurene [chloroplast] -> ent-Kaurene [cytosol]

97. Transport of alpha-Tocopherol to rest of the cell (Tr_vitE)
   alpha-Tocopherol [chloroplast] -> alpha-Tocopherol [cytosol]

98. Transport of Pyridoxal phosphate; vitamin B6 from rest of the cell (Tr_PLP)
   Pyridoxal phosphate [cytosol] -> Pyridoxal phosphate [chloroplast]
   Note: Biosynthesis is cytosolic (doi.org/10.1073/pnas.0506228102) but B6 and enzymes interconverting its vitamers have been found in chloroplasts (e.g. doi.org/10.1016/j.plaphy.2010.10.003)

99. Diffusion of selenate (analogously to SO4) (Tr_SeO4)
   Selenate [cytosol] <-> Selenate [chloroplast]

100. Transport of Selenohomocysteine (Tr_SeHcys)
   Selenohomocysteine [chloroplast] -> Selenohomocysteine [cytosol]

101. Choline transporter (Tr_choline)
   Choline [cytosol] -> Choline [chloroplast]
   Note: 10.1006/MBEN.2000.0158

102. transport of tryptophan (Tr_Trp)
   L-Tryptophan [chloroplast] -> Melatonin biosynthesis ex-/import constraint [chloroplast] + L-Tryptophan [cytosol]

103. transport of serotonin (Tr_serotonin)
   Melatonin biosynthesis ex-/import constraint [chloroplast] + Serotonin [cytosol] -> Serotonin [chloroplast]

104. transport of 5-methoxytryptamine (Tr_5MT)
   Melatonin biosynthesis ex-/import constraint [chloroplast] + 5-Methoxytryptamine [cytosol] -> 5-Methoxytryptamine [chloroplast]

105. transport of N-Acetylserotonin (Tr_NAS)
   N-Acetylserotonin [chloroplast] -> Melatonin precursor export pseudo metabolite [chloroplast] + N-Acetylserotonin [cytosol]

106. transport of melatonin (Tr_melatonin)
   Melatonin [chloroplast] -> Melatonin precursor export pseudo metabolite [chloroplast] + Melatonin [cytosol]

107. CO diffusion of the chloroplast (Tr_CO)
   CO [chloroplast] -> CO [cytosol]
   Note: Unclear fate; let CO be exported

108. Transport of Putrescine to rest of the cell (Tr_putr)
   Putrescine [chloroplast] -> Putrescine [cytosol]
   Note: Necessary based on enzymes producing/consuming putrescine

109. Transport of Succinate to rest of the cell (Tr_Succ)
   Succinate [chloroplast] -> Succinate [cytosol]
   Note: Fate of succinate in chloroplasts of plants is unknown; export it

110. Transport of myo-Inositol to rest of the cell (Tr_MI)
   myo-Inositol [chloroplast] -> myo-Inositol [cytosol]
   Note: Known to be shared in the whole plant doi.org/10.1105/tpc.10.5.753 doi.org/10.1111/j.1365-3040.1996.tb00023.x

111. t TPT DAP (tPT_DAP)
   Orthophosphate [cytosol] + glycerone phosphate [chloroplast] + 3-Phosphoglycerate [cytosol] -> Orthophosphate [chloroplast] + Dihydroxyacetone phosphate [cytosol] + 3-Phosphoglycerate [chloroplast]

112. TP/Pi translocator (Tr_TPT1)
   Orthophosphate [cytosol] + 3-Phosphoglycerate [chloroplast] <-> Orthophosphate [chloroplast] + 3-Phosphoglycerate [cytosol]

113. t TPT G3P (tPT_G3P)
   Orthophosphate [cytosol] + Glyceraldehyde 3-phosphate [chloroplast] + 3-Phosphoglycerate [cytosol] -> Orthophosphate [chloroplast] + Glyceraldehyde 3-phosphate [cytosol] + 3-Phosphoglycerate [chloroplast]

Genes: ATKyr_1_5G12410, ATKyr_1_1G49750, ATKyr_1_3G52310, ATKyr_1_1G28410, ATKyr_1_1G58260, ATKyr_1_3G29540, At1g27695, At3g06960, At5g59250